Anaplerotic Reactions in an organism or community that the file does not name
Subsystem of NT5044 (franciscozorrilla/melanie_screen_GEMs), a genome-scale metabolic model of an organism or community that the file does not name. It holds 3 reactions and 3 genes.
The model file names no subsystems; reactions are grouped by the subsystem or pathway that their identifiers have in BiGG, VMH, KEGG or MetaCyc, so a group may be only a fragment of its pathway.

- H2O + Diphosphate → H+ + 2 Phosphate in the cytosol. Inorganic diphosphatase (EC 3.6.1.1), encoded by NC_017867_1_1408 or NC_017867_1_970.
- H2O + Inorganic triphosphate → H+ + Phosphate + Diphosphate in the cytosol. Inorganic triphosphatase (EC 3.6.1.25), encoded by NC_017867_1_970.
- CO2 + H2O + Phosphoenolpyruvate → H+ + Oxaloacetate + Phosphate in the cytosol. Phosphoenolpyruvate carboxylase (EC 4.1.1.31), encoded by NC_017867_1_63.

Genes: NC_017867_1_1408, NC_017867_1_970, NC_017867_1_63